One subsystem of AGORA2 Bacillus cereus BAG3O 2, a genome-scale metabolic model of Bacillus cereus BAG3O 2, version 2.01: 127 reactions and 38 genes (part 2 of 2).

- 2-Methylprop-2-enoyl-CoA + Water -> (S)-3-Hydroxyisobutyryl-CoA in the cytosol. 3-hydroxyacyl-CoA dehydratase (3-hydroxyisobutyryl-CoA) (EC 4.2.1.17), encoded by IE1_RS05215 or WP_000025015.1 or WP_000911292.1 or WP_000406892.1 or WP_000914181.1.
- (R)-3-hydroxybutanoyl-CoA(4-) <-> crotonoyl-CoA(4-) + Water in the cytosol. 3-hydroxyacyl-CoA ((R)-3-hydroxybutanoyl-CoA) (EC 4.2.1.55), encoded by IE1_RS21310 or WP_000939798.1 or WP_001067916.1 or IE1_RS23345.
- (S)-3-hydroxybutanoyl-CoA(4-) <-> crotonoyl-CoA(4-) + Water in the cytosol. 3-hydroxyacyl-CoA dehydratase (3-hydroxybutanoyl-CoA) (EC 4.2.1.17), encoded by IE1_RS05215 or WP_000025015.1 or WP_000911292.1 or WP_000914181.1 or WP_000406892.1.
- 2-methylcrotonoyl-CoA(4-) + Water <-> (2S,3S)-3-hydroxy-2-methylbutanoyl-CoA(4-) in the cytosol. 2-Methylprop-2-enoyl-CoA (2-Methylbut-2-enoyl-CoA) (EC 4.2.1.17), encoded by (WP_000406892.1 or WP_000914181.1 or WP_000911292.1 or WP_000025015.1 or IE1_RS05215) or IE1_RS02700.
- (2S,3S)-3-hydroxy-2-methylbutanoyl-CoA(4-) + Nicotinamide adenine dinucleotide <-> 2-methylacetoacetyl-CoA(4-) + proton + Nicotinamide adenine dinucleotide - reduced in the cytosol. 3-hydroxyacyl-CoA dehydrogenase (2-Methylacetoacetyl-CoA) (EC 1.1.1.35), encoded by ((IE1_RS02700 or WP_000486368.1) and IE1_RS02700) or (WP_000486368.1 or IE1_RS02700).
- ATP + Coenzyme A + tetradecanoate (n-C14:0) -> AMP + Diphosphate + Tetradecanoyl-CoA (n-C14:0CoA) in the cytosol. Fatty-Acid- Coenzyme A Ligase (Tetradecanoate) (EC 6.2.1.3), encoded by WP_000281979.1 or IE1_RS23385 or WP_000980202.1 or WP_000414734.1 or IE1_RS27670 or WP_000473158.1 or IE1_RS14320 or IE1_RS11065 or IE1_RS27645 or IE1_RS27635 or IE1_RS09620 or IE1_RS05205 or IE1_RS27715 or WP_001055200.1 or IE1_RS22280.
- ATP + Coenzyme A + Hexadecanoate (n-C16:0) -> AMP + Palmitoyl-CoA (n-C16:0CoA) + Diphosphate in the cytosol. C160 Fatty Acid Activation (EC 6.2.1.3), encoded by (WP_000980202.1 or WP_000281979.1 or WP_000414734.1 or IE1_RS27670 or IE1_RS23385 or WP_000473158.1 or IE1_RS09620 or IE1_RS27645 or IE1_RS27635 or IE1_RS11065 or IE1_RS14320 or IE1_RS22280 or WP_001055200.1 or IE1_RS27715 or IE1_RS05205) or IE1_RS15465.
- ATP + Coenzyme A + Hexadecenoate (n-C16:1) <-> AMP + Hexadecenoyl-CoA (n-C16:1CoA) + Diphosphate in the cytosol. Fatty-Acid- Coenzyme A Ligase (Hexadecenoate), encoded by WP_000473158.1 or WP_000414734.1 or WP_000281979.1 or WP_000980202.1 or IE1_RS27670 or IE1_RS23385 or IE1_RS22280 or WP_001055200.1 or IE1_RS27715 or IE1_RS05205 or IE1_RS27645 or IE1_RS27635 or IE1_RS09620 or IE1_RS11065 or IE1_RS14320.
- ATP + Coenzyme A + octadecanoate (n-C18:0) -> AMP + Diphosphate + Stearoyl-CoA (n-C18:0CoA) in the cytosol. C180 Fatty Acid Activation (EC 6.2.1.3), encoded by WP_000980202.1 or WP_000281979.1 or WP_000414734.1 or IE1_RS27670 or IE1_RS23385 or WP_000473158.1 or IE1_RS14320 or IE1_RS27645 or IE1_RS11065 or IE1_RS27635 or IE1_RS09620 or IE1_RS22280 or IE1_RS05205 or IE1_RS27715 or WP_001055200.1.
- ATP + Coenzyme A + octadecenoate (n-C18:1) -> AMP + Octadecenoyl-CoA (n-C18:1CoA) + Diphosphate in the cytosol. C181 Fatty Acid Activation (EC 6.2.1.3), encoded by IE1_RS14320 or IE1_RS27635 or IE1_RS27645 or IE1_RS09620 or IE1_RS11065 or IE1_RS05205 or IE1_RS27715 or WP_001055200.1 or IE1_RS22280 or WP_000414734.1 or WP_000281979.1 or WP_000980202.1 or IE1_RS23385 or IE1_RS27670 or WP_000473158.1.
- ATP + Coenzyme A + Fatty acid (Anteiso-C15:0) <-> fa4coa,Anteiso-C15:0 CoA Anteisopentadecanoyl-CoA + AMP + Diphosphate in the cytosol. fatty-acid--CoA ligase (ANTEISO15) (EC 6.2.1.3), encoded by WP_000281979.1 or WP_000980202.1 or WP_000414734.1 or IE1_RS27670 or IE1_RS23385 or WP_000473158.1 or IE1_RS09620 or IE1_RS27645 or IE1_RS27635 or IE1_RS11065 or IE1_RS14320 or WP_001055200.1 or IE1_RS27715 or IE1_RS05205 or IE1_RS22280.
- ATP + Coenzyme A + Fatty acid (Anteiso-C17:0) <-> fa12coa,Anteiso-C17:0 CoA Anteisoheptadecanoyl-CoA + AMP + Diphosphate in the cytosol. fatty-acid--CoA ligase (ANTEISO17) (EC 6.2.1.3), encoded by IE1_RS27645 or IE1_RS27635 or IE1_RS09620 or IE1_RS11065 or IE1_RS14320 or WP_001055200.1 or IE1_RS27715 or IE1_RS05205 or IE1_RS22280 or WP_000281979.1 or WP_000414734.1 or WP_000980202.1 or IE1_RS23385 or IE1_RS27670 or WP_000473158.1.
- ATP + Coenzyme A + Fatty acid (Iso-C14:0) <-> AMP + fa1coa,Iso-C14:0 CoA Isotetradecanoyl-CoA + Diphosphate in the cytosol. fatty-acid--CoA ligase (ISO14) (EC 6.2.1.3), encoded by WP_000980202.1 or WP_000281979.1 or WP_000414734.1 or IE1_RS23385 or IE1_RS27670 or WP_000473158.1 or IE1_RS27635 or IE1_RS27645 or IE1_RS11065 or IE1_RS09620 or IE1_RS14320 or IE1_RS27715 or WP_001055200.1 or IE1_RS05205 or IE1_RS22280.
- ATP + Coenzyme A + Fatty acid (Iso-C15:0) <-> AMP + fa3coa,Iso-C15:0 CoA Isopentadecanoyl-CoA + Diphosphate in the cytosol. fatty-acid--CoA ligase (ISO15) (EC 6.2.1.3), encoded by WP_000473158.1 or WP_000281979.1 or WP_000980202.1 or WP_000414734.1 or IE1_RS27670 or IE1_RS23385 or IE1_RS05205 or WP_001055200.1 or IE1_RS27715 or IE1_RS22280 or IE1_RS14320 or IE1_RS27645 or IE1_RS11065 or IE1_RS27635 or IE1_RS09620.
- ATP + Coenzyme A + Fatty acid (iso-C16:0) <-> AMP + fa6coa,Iso-C16:0 CoA Isohexadecanoyl-CoA + Diphosphate in the cytosol. fatty-acid--CoA ligase (ISO16) (EC 6.2.1.3), encoded by IE1_RS22280 or IE1_RS27715 or WP_001055200.1 or IE1_RS05205 or IE1_RS27635 or IE1_RS27645 or IE1_RS11065 or IE1_RS09620 or IE1_RS14320 or WP_000473158.1 or IE1_RS23385 or WP_000281979.1 or WP_000980202.1 or WP_000414734.1 or IE1_RS27670.
- ATP + Coenzyme A + Fatty acid (Iso-C17:0) <-> AMP + fa11coa, Iso-C17:0 CoA Isoheptadecanoyl-CoA + Diphosphate in the cytosol. fatty-acid--CoA ligase (ISO17) (EC 6.2.1.3), encoded by WP_000281979.1 or WP_000414734.1 or WP_000980202.1 or IE1_RS27670 or IE1_RS23385 or WP_000473158.1 or IE1_RS14320 or IE1_RS09620 or IE1_RS27645 or IE1_RS27635 or IE1_RS11065 or IE1_RS22280 or IE1_RS05205 or IE1_RS27715 or WP_001055200.1.
- Acetoacetyl-CoA + proton + Nicotinamide adenine dinucleotide - reduced <-> (S)-3-hydroxybutanoyl-CoA(4-) + Nicotinamide adenine dinucleotide in the cytosol. 3-hydroxyacyl-CoA dehydrogenase (acetoacetyl-CoA) (EC 1.1.1.35), encoded by ((IE1_RS02700 or WP_000486368.1) and IE1_RS02700) or (IE1_RS02700 or WP_000486368.1).
- 3-Oxohexanoyl-CoA + proton + Nicotinamide adenine dinucleotide - reduced <-> (S)-3-Hydroxyhexanoyl-CoA + Nicotinamide adenine dinucleotide in the cytosol. 3-hydroxyacyl-CoA dehydrogenase (3-oxohexanoyl-CoA) (EC 1.1.1.35), encoded by ((IE1_RS02700 or WP_000486368.1) and IE1_RS02700) or (WP_000486368.1 or IE1_RS02700).
- 3-Oxooctanoyl-CoA + proton + Nicotinamide adenine dinucleotide - reduced <-> (S)-3-Hydroxyoctanoyl-CoA + Nicotinamide adenine dinucleotide in the cytosol. 3-hydroxyacyl-CoA dehydrogenase (3-oxooctanoyl-CoA) (EC 1.1.1.35), encoded by (IE1_RS02700 and (IE1_RS02700 or WP_000486368.1)) or (WP_000486368.1 or IE1_RS02700).
- (S)-3-Hydroxyoctanoyl-CoA <-> Water + trans-Oct-2-enoyl-CoA in the cytosol. 3-hydroxyacyl-CoA dehydratase (3-hydroxyoctanoyl-CoA) (EC 4.2.1.17), encoded by WP_000406892.1 or WP_000914181.1 or WP_000911292.1 or WP_000025015.1 or IE1_RS05215.
- 3-Oxodecanoyl-CoA + proton + Nicotinamide adenine dinucleotide - reduced <-> (S)-3-Hydroxydecanoyl-CoA + Nicotinamide adenine dinucleotide in the cytosol. 3-hydroxyacyl-CoA dehydrogenase (3-oxodecanoyl-CoA) (EC 1.1.1.35), encoded by ((IE1_RS02700 or WP_000486368.1) and IE1_RS02700) or (WP_000486368.1 or IE1_RS02700).
- (S)-3-Hydroxydecanoyl-CoA <-> trans-Dec-2-enoyl-CoA + Water in the cytosol. 3-hydroxyacyl-CoA dehydratase (3-hydroxydecanoyl-CoA) (EC 4.2.1.17), encoded by WP_000914181.1 or WP_000406892.1 or WP_000911292.1 or WP_000025015.1 or IE1_RS05215.
- 3-Oxododecanoyl-CoA + proton + Nicotinamide adenine dinucleotide - reduced <-> (S)-3-Hydroxydodecanoyl-CoA + Nicotinamide adenine dinucleotide in the cytosol. 3-hydroxyacyl-CoA dehydrogenase (3-oxododecanoyl-CoA) (EC 1.1.1.35), encoded by ((WP_000486368.1 or IE1_RS02700) and IE1_RS02700) or (IE1_RS02700 or WP_000486368.1).
- (S)-3-Hydroxydodecanoyl-CoA <-> trans-Dodec-2-enoyl-CoA + Water in the cytosol. 3-hydroxyacyl-CoA dehydratase (3-hydroxydodecanoyl-CoA) (EC 4.2.1.17), encoded by WP_000025015.1 or IE1_RS05215 or WP_000406892.1 or WP_000914181.1 or WP_000911292.1.
- 3-Oxotetradecanoyl-CoA + proton + Nicotinamide adenine dinucleotide - reduced <-> (S)-3-Hydroxytetradecanoyl-CoA + Nicotinamide adenine dinucleotide in the cytosol. 3-hydroxyacyl-CoA dehydrogenase (3-oxotetradecanoyl-CoA) (EC 1.1.1.35), encoded by ((WP_000486368.1 or IE1_RS02700) and IE1_RS02700) or (IE1_RS02700 or WP_000486368.1).
- (S)-3-Hydroxytetradecanoyl-CoA <-> Water + trans-Tetradec-2-enoyl-CoA in the cytosol. 3-hydroxyacyl-CoA dehydratase (3-hydroxytetradecanoyl-CoA) (EC 4.2.1.17), encoded by WP_000911292.1 or WP_000914181.1 or WP_000406892.1 or IE1_RS05215 or WP_000025015.1.
- 3-oxopalmitoyl-CoA(4-) + proton + Nicotinamide adenine dinucleotide - reduced <-> (S)-3-Hydroxyhexadecanoyl-CoA + Nicotinamide adenine dinucleotide in the cytosol. 3-hydroxyacyl-CoA dehydrogenase (3-oxohexadecanoyl-CoA) (EC 1.1.1.35), encoded by (IE1_RS02700 and (WP_000486368.1 or IE1_RS02700)) or (IE1_RS02700 or WP_000486368.1).
- (S)-3-Hydroxyhexadecanoyl-CoA <-> Water + trans-Hexadec-2-enoyl-CoA in the cytosol. 3-hydroxyacyl-CoA dehydratase (3-hydroxyhexadecanoyl-CoA) (EC 4.2.1.17), encoded by WP_000911292.1 or WP_000406892.1 or WP_000914181.1 or IE1_RS05215 or WP_000025015.1.
- (3S)-3-Hydroxyadipyl-CoA + Nicotinamide adenine dinucleotide -> proton + Nicotinamide adenine dinucleotide - reduced + 3-Oxoadipyl-CoA in the cytosol. 3-hydroxyadipyl-CoA dehydrogenase (NADH) (EC 1.1.1.35), encoded by (IE1_RS02700 and (WP_000486368.1 or IE1_RS02700)) or (IE1_RS02700 or WP_000486368.1).
- Acetyl-ACP + proton + Malonyl-[acyl-carrier protein] -> acyl carrier protein + Acetoacetyl-ACP + Carbon dioxide in the cytosol. beta-ketoacyl-ACP synthase (EC 2.3.1.41), encoded by IE1_RS21940 and (IE1_RS21935 or IE1_RS27565).
- Acetoacetyl-ACP + proton + Nicotinamide adenine dinucleotide phosphate - reduced <-> (3R)-3-Hydroxyacyl-[acyl-carrier protein] + Nicotinamide adenine dinucleotide phosphate in the cytosol. 3-oxoacyl-[acyl-carrier-protein] reductase (n-C4:0) (EC 1.1.1.100), encoded by IE1_RS27535 or IE1_RS07705 or IE1_RS08545 or IE1_RS22410 or IE1_RS09995 or IE1_RS18455 or IE1_RS04695.
- (3R)-3-Hydroxyacyl-[acyl-carrier protein] -> But-2-enoyl-[acyl-carrier protein] + Water in the cytosol. 3-hydroxyacyl-[acyl-carrier-protein] dehydratase (n-C4:0) (EC 4.2.1.59), no gene assigned.
- But-2-enoyl-[acyl-carrier protein] + proton + Nicotinamide adenine dinucleotide - reduced -> Butyryl-ACP (n-C4:0ACP) + Nicotinamide adenine dinucleotide in the cytosol. enoyl-[acyl-carrier-protein] reductase (NADH) (n-C4:0) (EC 1.3.1.9), encoded by IE1_RS21715.
- Butyryl-ACP (n-C4:0ACP) + proton + Malonyl-[acyl-carrier protein] -> 3-Oxohexanoyl-[acyl-carrier protein] + acyl carrier protein + Carbon dioxide in the cytosol. 3-oxoacyl-[acyl-carrier-protein] synthase (n-C6:0) (EC 2.3.1.41), encoded by (IE1_RS27565 or IE1_RS21935) and IE1_RS21940.
- 3-Oxohexanoyl-[acyl-carrier protein] + proton + Nicotinamide adenine dinucleotide phosphate - reduced <-> (R)-3-Hydroxyhexanoyl-[acyl-carrier protein] + Nicotinamide adenine dinucleotide phosphate in the cytosol. 3-oxoacyl-[acyl-carrier-protein] reductase (n-C6:0) (EC 1.1.1.100), encoded by IE1_RS04695 or IE1_RS18455 or IE1_RS22410 or IE1_RS09995 or IE1_RS08545 or IE1_RS07705 or IE1_RS27535.
- (R)-3-Hydroxyhexanoyl-[acyl-carrier protein] -> Water + trans-Hex-2-enoyl-[acyl-carrier protein] in the cytosol. 3-hydroxyacyl-[acyl-carrier-protein] dehydratase (n-C6:0) (EC 4.2.1.59), no gene assigned.
- proton + Nicotinamide adenine dinucleotide - reduced + trans-Hex-2-enoyl-[acyl-carrier protein] -> Hexanoyl-ACP (n-C6:0ACP) + Nicotinamide adenine dinucleotide in the cytosol. enoyl-[acyl-carrier-protein] reductase (NADH) (n-C6:0) (EC 1.3.1.9), encoded by IE1_RS21715.
- proton + Hexanoyl-ACP (n-C6:0ACP) + Malonyl-[acyl-carrier protein] -> 3-Oxooctanoyl-[acyl-carrier protein] + acyl carrier protein + Carbon dioxide in the cytosol. 3-oxoacyl-[acyl-carrier-protein] synthase (n-C8:0) (EC 2.3.1.41), encoded by (IE1_RS21935 or IE1_RS27565) and IE1_RS21940.
- 3-Oxooctanoyl-[acyl-carrier protein] + proton + Nicotinamide adenine dinucleotide phosphate - reduced <-> (R)-3-Hydroxyoctanoyl-[acyl-carrier protein] + Nicotinamide adenine dinucleotide phosphate in the cytosol. 3-oxoacyl-[acyl-carrier-protein] reductase (n-C8:0) (EC 1.1.1.100), encoded by IE1_RS27535 or IE1_RS07705 or IE1_RS08545 or IE1_RS04695 or IE1_RS22410 or IE1_RS09995 or IE1_RS18455.
- (R)-3-Hydroxyoctanoyl-[acyl-carrier protein] -> Water + trans-Oct-2-enoyl-[acyl-carrier protein] in the cytosol. 3-hydroxyacyl-[acyl-carrier-protein] dehydratase (n-C8:0) (EC 4.2.1.59), no gene assigned.
- proton + Nicotinamide adenine dinucleotide - reduced + trans-Oct-2-enoyl-[acyl-carrier protein] -> Nicotinamide adenine dinucleotide + Octanoyl-ACP (n-C8:0ACP) in the cytosol. enoyl-[acyl-carrier-protein] reductase (NADH) (n-C8:0) (EC 1.3.1.9), encoded by IE1_RS21715.
- proton + Malonyl-[acyl-carrier protein] + Octanoyl-ACP (n-C8:0ACP) -> 3-Oxodecanoyl-[acyl-carrier protein] + acyl carrier protein + Carbon dioxide in the cytosol. 3-oxoacyl-[acyl-carrier-protein] synthase (n-C10:0) (EC 2.3.1.41), encoded by (IE1_RS27565 or IE1_RS21935) and IE1_RS21940.
- 3-Oxodecanoyl-[acyl-carrier protein] + proton + Nicotinamide adenine dinucleotide phosphate - reduced <-> (R)-3-Hydroxydecanoyl-[acyl-carrier protein] + Nicotinamide adenine dinucleotide phosphate in the cytosol. 3-oxoacyl-[acyl-carrier-protein] reductase (n-C10:0) (EC 1.1.1.100), encoded by IE1_RS09995 or IE1_RS22410 or IE1_RS18455 or IE1_RS04695 or IE1_RS27535 or IE1_RS07705 or IE1_RS08545.
- (R)-3-Hydroxydecanoyl-[acyl-carrier protein] -> Water + trans-Dec-2-enoyl-[acyl-carrier protein] in the cytosol. 3-hydroxyacyl-[acyl-carrier-protein] dehydratase (n-C10:0) (EC 4.2.1.59), no gene assigned.
- proton + Nicotinamide adenine dinucleotide - reduced + trans-Dec-2-enoyl-[acyl-carrier protein] -> Decanoyl-ACP (n-C10:0ACP) + Nicotinamide adenine dinucleotide in the cytosol. enoyl-[acyl-carrier-protein] reductase (NADH) (n-C10:0) (EC 1.3.1.9), encoded by IE1_RS21715.
- Decanoyl-ACP (n-C10:0ACP) + proton + Malonyl-[acyl-carrier protein] -> 3-Oxododecanoyl-[acyl-carrier protein] + acyl carrier protein + Carbon dioxide in the cytosol. 3-oxoacyl-[acyl-carrier-protein] synthase (n-C12:0) (EC 2.3.1.41), encoded by (IE1_RS21935 or IE1_RS27565) and IE1_RS21940.
- 3-Oxododecanoyl-[acyl-carrier protein] + proton + Nicotinamide adenine dinucleotide phosphate - reduced <-> (R)-3-Hydroxydodecanoyl-[acyl-carrier protein] + Nicotinamide adenine dinucleotide phosphate in the cytosol. 3-oxoacyl-[acyl-carrier-protein] reductase (n-C12:0) (EC 1.1.1.100), encoded by IE1_RS07705 or IE1_RS27535 or IE1_RS08545 or IE1_RS09995 or IE1_RS22410 or IE1_RS18455 or IE1_RS04695.
- (R)-3-Hydroxydodecanoyl-[acyl-carrier protein] -> Water + trans-Dodec-2-enoyl-[acyl-carrier protein] in the cytosol. 3-hydroxyacyl-[acyl-carrier-protein] dehydratase (n-C12:0) (EC 4.2.1.59), no gene assigned.
- proton + Nicotinamide adenine dinucleotide - reduced + trans-Dodec-2-enoyl-[acyl-carrier protein] -> Dodecanoyl-ACP (n-C12:0ACP) + Nicotinamide adenine dinucleotide in the cytosol. enoyl-[acyl-carrier-protein] reductase (NADH) (n-C12:0) (EC 1.3.1.9), encoded by IE1_RS21715.
- Dodecanoyl-ACP (n-C12:0ACP) + proton + Malonyl-[acyl-carrier protein] -> 3-Oxotetradecanoyl-[acyl-carrier protein] + acyl carrier protein + Carbon dioxide in the cytosol. 3-oxoacyl-[acyl-carrier-protein] synthase (n-C14:0) (EC 2.3.1.41), encoded by (IE1_RS21935 or IE1_RS27565) and IE1_RS21940.
- 3-Oxotetradecanoyl-[acyl-carrier protein] + proton + Nicotinamide adenine dinucleotide phosphate - reduced <-> (R)-3-Hydroxytetradecanoyl-[acyl-carrier protein] + Nicotinamide adenine dinucleotide phosphate in the cytosol. 3-oxoacyl-[acyl-carrier-protein] reductase (n-C14:0) (EC 1.1.1.100), encoded by IE1_RS04695 or IE1_RS18455 or IE1_RS22410 or IE1_RS09995 or IE1_RS08545 or IE1_RS07705 or IE1_RS27535.
- (R)-3-Hydroxytetradecanoyl-[acyl-carrier protein] -> Water + trans-Tetradec-2-enoyl-[acyl-carrier protein] in the cytosol. 3-hydroxyacyl-[acyl-carrier-protein] dehydratase (n-C14:0) (EC 4.2.1.59), no gene assigned.
- proton + Nicotinamide adenine dinucleotide - reduced + trans-Tetradec-2-enoyl-[acyl-carrier protein] -> Myristoyl-ACP (n-C14:0ACP) + Nicotinamide adenine dinucleotide in the cytosol. enoyl-[acyl-carrier-protein] reductase (NADH) (n-C14:0) (EC 1.3.1.9), encoded by IE1_RS21715.
- proton + Malonyl-[acyl-carrier protein] + Myristoyl-ACP (n-C14:0ACP) -> 3-Oxohexadecanoyl-[acyl-carrier protein] + acyl carrier protein + Carbon dioxide in the cytosol. 3-oxoacyl-[acyl-carrier-protein] synthase (n-C16:0) (EC 2.3.1.41), encoded by (IE1_RS27565 or IE1_RS21935) and IE1_RS21940.
- 3-Oxohexadecanoyl-[acyl-carrier protein] + proton + Nicotinamide adenine dinucleotide phosphate - reduced <-> R-3-hydroxypalmitoyl-[acyl-carrier protein] + Nicotinamide adenine dinucleotide phosphate in the cytosol. 3-oxoacyl-[acyl-carrier-protein] reductase (n-C16:0) (EC 1.1.1.100), encoded by IE1_RS09995 or IE1_RS22410 or IE1_RS18455 or IE1_RS04695 or IE1_RS27535 or IE1_RS07705 or IE1_RS08545.
- R-3-hydroxypalmitoyl-[acyl-carrier protein] -> Water + trans-Hexadec-2-enoyl-[acyl-carrier protein] in the cytosol. 3-hydroxyacyl-[acyl-carrier-protein] dehydratase (n-C16:0) (EC 4.2.1.59), no gene assigned.
- proton + Nicotinamide adenine dinucleotide - reduced + trans-Hexadec-2-enoyl-[acyl-carrier protein] -> Nicotinamide adenine dinucleotide + Palmitoyl-ACP (n-C16:0ACP) in the cytosol. enoyl-[acyl-carrier-protein] reductase (NADH) (n-C16:0) (EC 1.3.1.9), encoded by IE1_RS21715.
- proton + Malonyl-[acyl-carrier protein] + Palmitoyl-ACP (n-C16:0ACP) -> 3-Oxooctadecanoyl-[acyl-carrier protein] + acyl carrier protein + Carbon dioxide in the cytosol. 3-oxoacyl-[acyl-carrier-protein] synthase (n-C18:0) (EC 2.3.1.41), encoded by (IE1_RS21935 or IE1_RS27565) and IE1_RS21940.
- 3-Oxooctadecanoyl-[acyl-carrier protein] + proton + Nicotinamide adenine dinucleotide phosphate - reduced <-> (R)-3-Hydroxyoctadecanoyl-[acyl-carrier protein] + Nicotinamide adenine dinucleotide phosphate in the cytosol. 3-oxoacyl-[acyl-carrier-protein] reductase (n-C18:0) (EC 1.1.1.100), encoded by IE1_RS22410 or IE1_RS09995 or IE1_RS18455 or IE1_RS04695 or IE1_RS07705 or IE1_RS27535 or IE1_RS08545.
- (R)-3-Hydroxyoctadecanoyl-[acyl-carrier protein] -> Water + trans-octadec-2-enoyl-[acyl-carrier protein] in the cytosol. 3-hydroxyacyl-[acyl-carrier-protein] dehydratase (n-C18:0) (EC 4.2.1.59), no gene assigned.
- proton + Nicotinamide adenine dinucleotide - reduced + trans-octadec-2-enoyl-[acyl-carrier protein] -> Nicotinamide adenine dinucleotide + Octadecanoyl-ACP (n-C18:0ACP) in the cytosol. enoyl-[acyl-carrier-protein] reductase (NADH) (n-C18:0) (EC 1.3.1.9), encoded by IE1_RS21715.

Subsystem: Fatty acid synthesis